One subsystem of The Consensus Genome-Scale Metabolic Model of Yeast (rpazuki/Organisms-Of-Interest), a genome-scale metabolic model of an organism or community that the file does not name: 53 reactions and 26 genes.

1. ATPase, cytosolic, EC 3.6.1.5, 3.6.3.6
   ATP [cytoplasm] + H2O [cytoplasm] → ADP [cytoplasm] + H+ [extracellular] + phosphate [cytoplasm]
   Genes: YER005W
   Evidence: PMID 10409709

2. carbamoyl-phosphate synthase (glutamine-hydrolysing), EC 2.1.3.2, 6.3.5.5
   2 ATP + bicarbonate + H2O + L-glutamine → 2 ADP + carbamoyl phosphate + 2 H+ + L-glutamate + phosphate  (cytoplasm)
   Genes: (YJL130C and YOR303W) or (YJL130C and YOR303W)

3. aspartate carbamoyltransferase, EC 2.1.3.2, 6.3.5.5
   carbamoyl phosphate + L-aspartate → H+ + N-carbamoyl-L-aspartate + phosphate  (cytoplasm)
   Genes: YJL130C or YJL130C

4. dihydroorotase, EC 3.5.2.3
   (S)-dihydroorotate + H2O ⇌ H+ + N-carbamoyl-L-aspartate  (cytoplasm)
   Genes: YLR420W
   Evidence: PMID 2897615

5. cytidine deaminase, EC 3.5.4.5
   cytidine + H+ + H2O → ammonium + uridine  (cytoplasm)
   Genes: YLR245C

6. uridine kinase (ATP:uridine), EC 2.7.1.48
   ATP + uridine → ADP + H+ + UMP  (cytoplasm)
   Genes: YNR012W

7. UMP kinase, EC 2.7.4.14
   ATP + UMP → ADP + UDP  (cytoplasm)
   Genes: YKL024C

8. uridine kinase (GTP:uridine), EC 2.7.1.48
   GTP + uridine → GDP + H+ + UMP  (cytoplasm)
   Genes: YNR012W

9. uridine hydrolase, EC 3.2.2.3
   H2O + uridine → D-ribose + uracil  (cytoplasm)
   Genes: YDR400W
   Evidence: PMID 23670538

10. uracil phosphoribosyltransferase, EC 2.4.2.9
   PRPP + uracil → diphosphate + UMP  (cytoplasm)
   Genes: YHR128W

11. cytidine kinase (GTP), EC 2.7.1.48
   cytidine + GTP → CMP + GDP + H+  (cytoplasm)
   Genes: YNR012W

12. dCMP deaminase, EC 3.5.4.12
   dCMP + H+ + H2O ⇌ ammonium + dUMP  (cytoplasm)
   Genes: YHR144C

13. thymidylate synthase, EC 2.1.1.45
   5,10-methylenetetrahydrofolate + dUMP → dihydrofolic acid + dTMP  (cytoplasm)
   Genes: YOR074C

14. dTMP kinase, EC 2.7.4.9
   ATP + dTMP → ADP + dTDP  (cytoplasm)
   Genes: YJR057W

15. nucleoside diphosphate kinase, EC 2.7.4.6
   ATP + dTDP → ADP + dTTP  (cytoplasm)
   Genes: YKL067W

16. uridylate kinase (dUMP), EC 2.7.4.14
   ATP + dUMP → ADP + dUDP  (cytoplasm)
   Genes: YKL024C

17. nucleoside diphosphate kinase, EC 2.7.4.6
   ATP + dUDP ⇌ ADP + dUTP  (cytoplasm)
   Genes: YKL067W

18. dUTP diphosphatase, EC 3.6.1.23
   dUTP + H2O → diphosphate + dUMP + H+  (cytoplasm)
   Genes: YJR069C or YBR252W

19. deoxycytidine deaminase, EC 3.5.4.5
   deoxycytidine + H+ + H2O → 2'-deoxyuridine + ammonium  (cytoplasm)
   Genes: YLR245C

20. dihydoorotic acid dehydrogenase, EC 1.3.98.1
   (S)-dihydroorotate + fumarate → orotate + succinate  (cytoplasm)
   Genes: YKL216W
   Evidence: PMID 1409592

21. orotate phosphoribosyltransferase, EC 2.4.2.10
   diphosphate + orotidine 5'-(dihydrogen phosphate) ⇌ orotate + PRPP  (cytoplasm)
   Genes: YMR271C

22. L-allo-threonine dehydrogenase, EC 1.1.1.381
   L-allothreonine + NADP(+) ⇌ H+ + L-2-amino-3-oxobutanoate + NADPH  (cytoplasm)
   Genes: YMR226C or YMR226C
   Evidence: PMID 12535615

23. L-serine dehydrogenase, EC 1.1.1.381
   L-serine + NADP(+) → H+ + L-alpha-formylglycine + NADPH  (cytoplasm)
   Genes: YMR226C or YMR226C
   Evidence: PMID 12535615

24. nucleoside diphosphatase, EC 3.6.1.5
   ADP + H2O → AMP + H+ + phosphate  (cytoplasm)
   Genes: YER005W
   Evidence: PMID 10409709

25. nucleoside diphosphatase, EC 3.6.1.5
   GDP + H2O → GMP + H+ + phosphate  (cytoplasm)
   Genes: YER005W
   Evidence: PMID 10409709

26. nucleoside diphosphatase, EC 3.6.1.5
   H2O + UDP → H+ + phosphate + UMP  (cytoplasm)
   Genes: YER005W
   Evidence: PMID 10409709

27. nucleoside diphosphate kinase, EC 2.7.4.6
   ATP + GDP → ADP + GTP  (cytoplasm)
   Genes: YKL067W

28. nucleoside diphosphate kinase, EC 2.7.4.6
   ATP + dIDP ⇌ ADP + dITP  (cytoplasm)
   Genes: YKL067W

29. nucleoside triphosphatase, EC 3.6.1.5
   GTP + H2O → GDP + H+ + phosphate  (cytoplasm)
   Genes: YAL035W or YLL001W or YLL001W or YER005W
   Evidence: PMID 10409709

30. nucleoside-diphosphate kinase (ATP:UDP), EC 2.7.4.6
   ATP + UDP → ADP + UTP  (cytoplasm)
   Genes: YKL067W

31. CTP synthase (glutamine), EC 6.3.4.2
   ATP + H2O + L-glutamine + UTP → ADP + CTP + 2 H+ + L-glutamate + phosphate  (cytoplasm)
   Genes: YBL039C

32. nucleoside triphosphatase, EC 3.6.1.5
   CTP + H2O → CDP + H+ + phosphate  (cytoplasm)
   Genes: YER005W

33. nucleoside diphosphatase, EC 3.6.1.5
   CDP + H2O → CMP + H+ + phosphate  (cytoplasm)
   Genes: YER005W

34. nucleoside diphosphate kinase, EC 2.7.4.6
   ATP + CDP → ADP + CTP  (cytoplasm)
   Genes: YKL067W

35. ribonucleotide reductase, EC 1.17.4.1
   CDP + TRX1 → dCDP + H2O + TRX1 disulphide  (cytoplasm)
   Genes: YER070W or YJL026W

36. nucleoside diphosphate kinase, EC 2.7.4.6
   ATP + dCDP → ADP + dCTP  (cytoplasm)
   Genes: YKL067W

37. dCTP deaminase, EC 3.5.4.12
   dCTP + H+ + H2O → ammonium + dUTP  (cytoplasm)
   Genes: YHR144C

38. CTP synthase (NH3), EC 6.3.4.2
   ammonium + ATP + UTP → ADP + CTP + 2 H+ + phosphate  (cytoplasm)
   Genes: YBL039C

39. nucleoside triphosphatase, EC 3.6.1.5
   H2O + UTP → H+ + phosphate + UDP  (cytoplasm)
   Genes: YER005W
   Evidence: PMID 10409709

40. orotidine-5'-phosphate decarboxylase, EC 4.1.1.23
   H+ + orotidine 5'-(dihydrogen phosphate) → carbon dioxide + UMP  (cytoplasm)
   Genes: YEL021W

41. purine-nucleoside phosphorylase, EC 2.4.2.1, 2.4.2.28, 3.2.2.3
   nicotinamide ribose + phosphate → alpha-D-ribose 1-phosphate(2-) + H+ + nicotinamide  (cytoplasm)
   Genes: YDR400W and YLR017W
   Evidence: PMID 17482543

42. ribonucleotide reductase, EC 1.17.4.1
   ADP + TRX1 → dADP + H2O + TRX1 disulphide  (cytoplasm)
   Genes: YER070W or YJL026W

43. nucleoside diphosphate kinase, EC 2.7.4.6
   ATP + dADP → ADP + dATP  (cytoplasm)
   Genes: YKL067W

44. ribonucleotide reductase, EC 1.17.4.1
   ADP + TRX1 → dADP + H2O + TRX1 disulphide  (nucleus)
   Genes: YER070W or YJL026W

45. ribonucleotide reductase, EC 1.17.4.1
   CDP + TRX1 → dCDP + H2O + TRX1 disulphide  (nucleus)
   Genes: YER070W or YJL026W

46. ribonucleotide reductase, EC 1.17.4.1
   GDP + TRX1 → dGDP + H2O + TRX1 disulphide  (cytoplasm)
   Genes: YER070W or YJL026W

47. nucleoside diphosphate kinase, EC 2.7.4.6
   ATP + dGDP → ADP + dGTP  (cytoplasm)
   Genes: YKL067W

48. ribonucleotide reductase, EC 1.17.4.1
   GDP + TRX1 → dGDP + H2O + TRX1 disulphide  (nucleus)
   Genes: YER070W or YJL026W

49. UMP kinase, EC 2.7.4.14
   ATP + UMP → ADP + UDP  (nucleus)
   Genes: YKL024C

50. uridylate kinase (dUMP), EC 2.7.4.14
   ATP + dUMP → ADP + dUDP  (nucleus)
   Genes: YKL024C

51. nucleoside diphosphatase, EC 3.6.1.5
   H2O + IDP → H+ + IMP + phosphate  (cytoplasm)
   Genes: YER005W

52. nucleoside diphosphate kinase, EC 2.7.4.6
   ATP + IDP → ADP + ITP  (cytoplasm)
   Genes: YKL067W

53. nucleoside triphosphatase, EC 3.6.1.5
   H2O + ITP → H+ + IDP + phosphate  (cytoplasm)
   Genes: YER005W or Fusarium_graminearum@Seq_2932

Genes: YJL130C, YER005W, YOR303W, YBL039C, YLR245C, YNR012W, YHR144C, YLR420W, YJR057W, YJR069C, YBR252W, YKL216W, YMR226C, YKL067W, YAL035W, YLL001W, Fusarium_graminearum@Seq_2932, YMR271C, YEL021W, YDR400W, YLR017W, YER070W, YJL026W, YOR074C, YKL024C, YHR128W

Subsystem: Pyrimidine metabolism